AGORA2 Klebsiella pneumoniae subsp pneumoniae KPNIH6: Plant polysaccharide degradation
Organism: Klebsiella pneumoniae subsp pneumoniae KPNIH6
10 reactions and 9 genes.
Reactions are grouped by the subsystem they have in other AGORA2 strains.

- Apigenin 7-O-beta-D-glucoside + UDP-apiose <-> Apigenin 7-O-[beta-D-apiosyl-(1->2)-beta-D-glucoside] + H+ + UDP in the cytoplasm. UDP-apiose:apigenin 7-O-beta-D-glucoside 2-O-beta-D-apiofuranosyltransferase, encoded by KPNIH6_RS22405.
- Arabinotriose + 2 H2O -> 3 L-arabinose in the periplasm. arabinotriose arabinosidase, periplasmatic, no gene assigned.
- L-arabinose + ATP <-> ADP + beta-L-Arabinose 1-phosphate in the cytoplasm. ATP:L-arabinose 1-phosphotransferase, encoded by WP_002882885.1 or KPNIH6_RS10115.
- H2O + Stachyose <-> D-Galactose + Raffinose in the cytoplasm. a-galactosidase (stachyose) (EC 3.2.1.22), encoded by WP_004151861.1 or KPNIH6_RS10065 or KPNIH6_RS13545.
- H2O + Raffinose -> D-Galactose + Sucrose in the cytoplasm. Raffinose galactohydrolase (EC 3.2.1.22), encoded by WP_004151861.1 or KPNIH6_RS13545 or KPNIH6_RS10065.
- H2O + Sucrose -> D-Fructose + D-glucose in the cytoplasm. sucrose hydrolyzing enzyme (EC 3.2.1.26), no gene assigned.
- H2O + Raffinose -> D-Fructose + Melibiose in the cytoplasm. raffinose hydrolyzing enzyme (EC 3.2.1.26), no gene assigned.
- H2O + Melibiose -> D-Galactose + D-glucose in the cytoplasm. a-galactosidase (melibiose) (EC 3.2.1.22), encoded by WP_004151861.1 or KPNIH6_RS13545 or KPNIH6_RS10065.
- Benzaldehyde cyanohydrin + Vicianose <-> H2O + (R)-Vicianin in the cytoplasm. Vicianin hydrolase, encoded by KPNIH6_RS15825 or KPNIH6_RS16790 or KPNIH6_RS16450.
- 4 H2O + Xylooligosaccharide, xylotetraose -> 4 aldehydo-D-xylose in the cytoplasm. Xylotetraose degradation, no gene assigned.